One subsystem of AGORA2 Porphyromonadaceae nov ERR2221365, a genome-scale metabolic model of Porphyromonadaceae nov ERR2221365, version 2.01: 4 reactions and 3 genes.
Reactions are grouped by the subsystem they have in other AGORA2 strains.

1. Dimethylallyltranstransferase, EC 2.5.1.1
   Dimethylallyl diphosphate + Isopentenyl diphosphate => Geranyl diphosphate + Diphosphate  (cytoplasm)
   Genes: unknown genes and ERR2221365.contigs.RAST.CDS.2921 and unknown gene

2. Geranyltranstransferase, EC 2.5.1.10
   Geranyl diphosphate + Isopentenyl diphosphate => Farnesyl diphosphate + Diphosphate  (cytoplasm)
   Genes: ERR2221365.contigs.RAST.CDS.2921 and unknown genes

3. Farnesyltranstransferase, EC 2.5.1.29
   Farnesyl diphosphate + Isopentenyl diphosphate => 2-trans,6-trans,10-trans-geranylgeranyl diphosphate(3-) + Diphosphate  (cytoplasm)
   Genes: ERR2221365.contigs.RAST.CDS.2921

4. Farnesyltranstransferase (Trans, Trans, Cis-Geranylgeranyl Diphosphate-Generating), EC 2.5.1.-
   Farnesyl diphosphate + Isopentenyl diphosphate => Diphosphate + trans,trans,cis-Geranylgeranyl diphosphate  (cytoplasm)
   Genes: ERR2221365.contigs.RAST.CDS.2160 or ERR2221365.contigs.RAST.CDS.1955

Genes: ERR2221365.contigs.RAST.CDS.2921, ERR2221365.contigs.RAST.CDS.2160, ERR2221365.contigs.RAST.CDS.1955

Subsystem: Cholesterol metabolism